Transport, ER membrane to cell envelope in Yarrowia lipolytica
Subsystem of Genome-scale model of Yarrowia lipolytica W29 (yhong075-sketch/iyali26_gem), a genome-scale metabolic model of Yarrowia lipolytica. It holds 11 reactions.

reaction | equation | compartment | EC | gene rule | PMID
lignoceric acid transport, cell envelope-ER membrane | lignoceric acid [endosome] <=> lignoceric acid [endosomal membrane] | several | - | - | -
cerotic acid transport, cell envelope-ER membrane | cerotic acid [endosome] <=> cerotic acid [endosomal membrane] | several | - | - | -
zymosteryl palmitoleate transport, ER membrane-cell envelope | zymosteryl palmitoleate [endosomal membrane] <=> zymosteryl palmitoleate [endosome] | several | - | - | -
zymosteryl oleate transport, ER membrane-cell envelope | zymosteryl oleate [endosomal membrane] <=> zymosteryl oleate [endosome] | several | - | - | -
1-phosphatidyl-1D-myo-inositol transport, ER membrane-cell envelope | 1-phosphatidyl-1D-myo-inositol [endosomal membrane] <=> 1-phosphatidyl-1D-myo-inositol [endosome] | several | - | - | -
phosphatidylcholine transport, ER membrane-cell envelope | phosphatidylcholine [endosomal membrane] <=> phosphatidylcholine [endosome] | several | - | - | -
phosphatidylethanolamine transport, ER membrane-cell envelope | phosphatidylethanolamine [endosomal membrane] <=> phosphatidylethanolamine [endosome] | several | - | - | -
phosphatidyl-L-serine transport, ER membrane-cell envelope | phosphatidyl-L-serine [endosomal membrane] <=> phosphatidyl-L-serine [endosome] | several | - | - | -
phosphatidate transport, cell envelope-ER membrane | phosphatidate [endosome] <=> phosphatidate [endosomal membrane] | several | - | - | -
1-phosphatidyl-1D-myo-inositol 4-phosphate transport, cell envelope-ER membrane | 1-phosphatidyl-1D-myo-inositol 4-phosphate [endosome] <=> 1-phosphatidyl-1D-myo-inositol 4-phosphate [endosomal membrane] | several | - | - | -
1-phosphatidyl-1D-myo-inositol 4,5-bisphosphate transport, cell envelope-ER membrane | 1-phosphatidyl-1D-myo-inositol 4,5-bisphosphate [endosome] <=> 1-phosphatidyl-1D-myo-inositol 4,5-bisphosphate [endosomal membrane] | several | - | - | -